One subsystem of modelGb7_bin15 (Angione-Lab/XTREAM-WP2-metabolic-modelling), a genome-scale metabolic model of an organism or community that the file does not name: 3 reactions.
The model file names no subsystems; reactions are grouped by the subsystem or pathway that their identifiers have in BiGG, VMH, KEGG or MetaCyc, so a group may be only a fragment of its pathway.

- DGDP + H+ + Phosphoenolpyruvate → DGTP + Pyruvate in the cytosol. DGTP:pyruvate 2-O-phosphotransferase, cytosol (EC 2.7.1.40), no gene assigned.
- Allantoin [extracellular space] + H+ [extracellular space] → Allantoin [cytosol] + H+ [cytosol]. Allantoin transport in via proton symport, no gene assigned.
- Allantoate + H2O ⇌ (-)-Ureidoglycolate + Urea in the cytosol. ATAH_1, no gene assigned.

Subsystem: Purine metabolism